AGORA2 Escherichia coli KTE133: Benzoate degradation
Organism: Escherichia coli KTE133
3 reactions and 2 genes.

1. 3-oxoadipyl-CoA thiolase, EC 2.3.1.174
   CoA + 3-Oxoadipyl-CoA → Acetyl-CoA + Succinyl-CoA  (cytosol)

2. 1,2-dihydrodihydroxybenzoate dehydrogenase, EC 1.3.1.25
   cis-1,2-dihydroxycyclohexa-3,5-diene-1-carboxylate + NAD+ → Catechol + CO2 + H+ + NADH  (cytosol)
   Genes: WP_000347657.1

3. benzoylformate carboxy-lyase
   Benzoylformate + H+ ⇌ Benzaldehyde + CO2  (cytosol)
   Genes: WIW_RS0123640

Genes: WP_000347657.1, WIW_RS0123640